CS_La_W_Cu_mxalafor_bd_faeii_unbd (mkulyashov/20ZR_CS_GSM_model_mSystems): genome-scale metabolic model of an organism or community that the file does not name
File CS_La_W_Cu_mxalafor_bd_faeii_unbd.xml in the GitHub repository mkulyashov/20ZR_CS_GSM_model_mSystems.

The model has 408 reactions, 416 metabolites and 382 genes. Metabolites by compartment: cytosol 384, periplasm 21, extracellular space 11.
The model file names no subsystems; reactions are grouped by the subsystem or pathway that their identifiers have in BiGG, VMH, KEGG or MetaCyc, so a group may be only a fragment of its pathway.

Subsystems (reactions, genes):
- Reactions with no subsystem: 81, 62
- Cofactor and Prosthetic Group Biosynthesis: 48, 44
- Transport: 24, 62
- Nucleotide Salvage Pathway: 21, 13
- Fatty acid biosynthesis: 20, 6
- Purine and Pyrimidine Biosynthesis: 19, 17
- Cell Envelope Biosynthesis: 18, 16
- Exchange and demand reactions: 14, 0
- Glycolysis / Gluconeogenesis: 12, 15
- Lipopolysaccharide Biosynthesis / Recycling: 12, 13
- Threonine and Lysine Metabolism: 11, 13
- Histidine metabolism: 9, 11
- Tyrosine, Tryptophan, and Phenylalanine Metabolism: 9, 11
- Pentose phosphate pathway: 8, 9
- Valine, leucine, and isoleucine metabolism: 8, 7
- Arginine and proline metabolism: 8, 9
- Citric Acid Cycle: 6, 12
- Folate Metabolism: 6, 7
- Cysteine Metabolism: 6, 10
- Phenylalanine, tyrosine and tryptophan biosynthesis: 6, 5
- Methionine Metabolism: 5, 6
- Alternate Carbon Metabolism: 4, 5
- Nitrogen metabolism: 4, 6
- Biosynthesis of steroids: 4, 5
- Riboflavin metabolism: 4, 4
- Glycine and Serine Metabolism: 3, 3
- Alanine and Aspartate Metabolism: 3, 4
- Glycine, serine and threonine metabolism;Lysine biosynthesis: 2, 2
- Amino Acid Metabolism: 2, 3
- Cholesterol metabolism: 2, 2
- Sterol Metabolism: 2, 1
- Membrane Lipid Metabolism: 2, 4
- Lysine metabolism: 2, 0
- Glycine, serine and threonine metabolism: 2, 1
- Glutamate metabolism;Nitrogen metabolism: 1, 1
- Pyrimidine metabolism: 1, 2
- Biosynthesis of unsaturated fatty acids: 1, 3
- Glycerophospholipid metabolism: 1, 0
- Starch and sucrose metabolism: 1, 1
- Photosynthesis: 1, 1
- Murein Recycling: 1, 1
- Nucleotides: 1, 1
- Oxidative Phosphorylation: 1, 2
- Glutamate metabolism;Glutathione metabolism: 1, 1
- Glutamate metabolism: 1, 1
- Purine metabolism (De novo): 1, 1
- Amino acids and related molecules: 1, 2
- Folate biosynthesis: 1, 1
- Lysine biosynthesis: 1, 0
- NAD Metabolism: 1, 1
- Porphyrin and chlorophyll metabolism: 1, 1
- ROS Detoxification: 1, 1
- Fatty Acid Metabolism: 1, 1
- Transport, extracellular: 1, 0
- Energy Metabolism: 1, 2

Biomass reaction biomass objective function: 110 H2O + 110.055 ATP + 0.002 NADH + 0.002 NAD+ + 0.7 formate + 0.02 acetate + 0.00022 coenzyme A + 0.0001 acetyl-CoA + 0.001 AMP + 0.0011 D-ribulose 5-phosphate + 0.003 D-fructose 6-phosphate + 0.036 D-ribose + 0.001 fructose-1,6-bisphosphate + 0.029 PPPi + 0.003 dihydroxyacetone phosphate + 0.003 3-phospho-D-glycerate + 0.001 D-glycerate + 0.003 2-phospho-D-glycerate + 0.005 phosphoenolpyruvate + 0.002 D-glucose 6-phosphate + 0.001 NADP+ + 0.001 NADPH + 0.00015 6-phospho D-gluconate + 3e-06 2-dehydro-3-deoxy-D-gluconate-6-phosphate + 0.015 pyruvate + 0.004 (S)-malate + 0.194 L-serine + 0.339 glycine + 0.00022 tetrahydrofolate + 0.487 L-glutamate + 0.409 L-aspartate + 0.001 fumarate + 0.229 L-threonine + 0.366 L-alanine + 0.203 L-isoleucine + 0.149 L-arginine + 0.002 succinate + 0.05 UTP + 0.15 L-glutamine + 0.047 CTP + 0.002 dCTP + 0.022 D-arabinose + 0.001 lipid IVA + 0.001 Kdo2-lipid A + 0.329 palmitate + 0.002 stearate + 0.007 dipalmitoyl phosphatidate + 0.008 maltose + 0.026 sucrose + 0.45 alpha-D-glucose + 0.005 beta-D-galactose + 0.01 squalene + 0.025 lanosterol + 0.106 Ectoine C6H12N2O2 + 0.053 N-acetylmuramoyl-L-alanyl-D-glutamyl-meso-2,6-diaminopimelyl-D-alanyl-D-alanine-diphosphoundecaprenol + 0.024 L-cysteine + 0.001 citrate + 0.00022 glutathione + 0.0021 dATP + 0.002 dGTP + 0.047 GTP + 0.00022 S-adenosyl-L-methionine + 0.093 L-methionine + 0.00022 biotin + 0.078 L-histidine + 0.332 L-leucine + 0.278 L-valine + 0.0021 dTTP + 0.111 L-tyrosine + 0.171 L-phenylalanine + 0.072 L-tryptophan + 0.119 L-asparagine + 0.182 L-lysine + 0.161 L-proline + 0.00022 riboflavin + 0.00022 FMN + 0.00022 FAD + 0.00022 FMNH2 + 6.3e-08 dialurate + 6.3e-08 coenzyme B12 + 0.0059 Fe2+ + 0.00022 protoheme IX + 0.059 phosphatidylglycerol + 0.002 1,2-dipalmitoyl-phosphatidylserine + 0.086 phosphatidylethanolamine + 0.01 myristate + 0.07 Mg2+ + 0.01 copper + 0.004 lactate + 0.01 Tungstate + 0.01 Lanthanum+3 => 110 H+ + 110 ADP + 110 phosphate